A KEGG organism pathway
Organism: Streptococcus pyogenes MGAS10394 (serotype M6) (Prokaryotes > Bacteria > Bacilli > Streptococcus)
The steps and any description are KEGG's general ones. This genome's genes are matched to them by orthology.

Reactions
* UDP-N-acetyl-alpha-D-glucosamine => UDP-N-acetyl-3-(1-carboxyvinyl)-D-glucosamine. Phosphoenolpyruvate + UDP-N-acetyl-alpha-D-glucosamine <=> UDP-N-acetyl-3-(1-carboxyvinyl)-D-glucosamine + Orthophosphate (R00660, EC 2.5.1.7). Catalysed by UDP-N-acetylglucosamine 1-carboxyvinyltransferase: M6_Spy0601, M6_Spy1081.
* UDP-N-acetyl-3-(1-carboxyvinyl)-D-glucosamine => UDP-N-acetylmuramate. UDP-N-acetylmuramate + NAD+ <=> UDP-N-acetyl-3-(1-carboxyvinyl)-D-glucosamine + NADH + H+ (R03191, EC 1.3.1.98). Catalysed by UDP-N-acetylmuramate dehydrogenase: M6_Spy0823.
* UDP-N-acetylmuramate => UDP-N-acetylmuramoyl-L-alanine. ATP + UDP-N-acetylmuramate + L-Alanine <=> ADP + Orthophosphate + UDP-N-acetylmuramoyl-L-alanine (R03193, EC 6.3.2.8). Catalysed by UDP-N-acetylmuramate--alanine ligase: M6_Spy0318.
* UDP-N-acetylmuramoyl-L-alanine => UDP-N-acetylmuramoyl-L-alanyl-D-glutamate. ATP + UDP-N-acetylmuramoyl-L-alanine + D-Glutamate <=> ADP + Orthophosphate + UDP-N-acetylmuramoyl-L-alanyl-D-glutamate (R02783, EC 6.3.2.9). Catalysed by UDP-N-acetylmuramoylalanine--D-glutamate ligase: M6_Spy1274.
* UDP-N-acetylmuramoyl-L-alanyl-D-glutamate => UDP-N-acetylmuramoyl-L-alanyl-gamma-D-glutamyl-L-lysine. ATP + UDP-N-acetylmuramoyl-L-alanyl-D-glutamate + L-Lysine <=> ADP + Orthophosphate + UDP-N-acetylmuramoyl-L-alanyl-gamma-D-glutamyl-L-lysine (R02786, EC 6.3.2.7). Catalysed by UDP-N-acetylmuramoyl-L-alanyl-D-glutamate-L-lysine ligase: M6_Spy0351.
* UDP-N-acetylmuramoyl-L-alanyl-gamma-D-glutamyl-L-lysine + D-Alanyl-D-alanine => UDPMurNAc(oyl-L-Ala-D-gamma-Glu-L-Lys-D-Ala-D-Ala). ATP + UDP-N-acetylmuramoyl-L-alanyl-gamma-D-glutamyl-L-lysine + D-Alanyl-D-alanine <=> ADP + Orthophosphate + UDPMurNAc(oyl-L-Ala-D-gamma-Glu-L-Lys-D-Ala-D-Ala) (R04573, EC 6.3.2.10). Catalysed by UDP-N-acetylmuramoyl-tripeptide--D-alanyl-D-alanine ligase: M6_Spy1184.
* UDPMurNAc(oyl-L-Ala-D-gamma-Glu-L-Lys-D-Ala-D-Ala) + di-trans,poly-cis-Undecaprenyl phosphate => MurAc(oyl-L-Ala-D-gamma-Glu-L-Lys-D-Ala-D-Ala)-diphospho-undecaprenol. UDPMurNAc(oyl-L-Ala-D-gamma-Glu-L-Lys-D-Ala-D-Ala) + di-trans,poly-cis-Undecaprenyl phosphate <=> UMP + MurAc(oyl-L-Ala-D-gamma-Glu-L-Lys-D-Ala-D-Ala)-diphospho-undecaprenol (R05629, EC 2.7.8.13). Catalysed by phospho-N-acetylmuramoyl-pentapeptide-transferase: M6_Spy1412.
* MurAc(oyl-L-Ala-D-gamma-Glu-L-Lys-D-Ala-D-Ala)-diphospho-undecaprenol => Undecaprenyl-diphospho-N-acetylmuramoyl-(N-acetylglucosamine)-L-alanyl-gamma-D-glutamyl-L-lysyl-D-alanyl-D-alanine. MurAc(oyl-L-Ala-D-gamma-Glu-L-Lys-D-Ala-D-Ala)-diphospho-undecaprenol + UDP-N-acetyl-alpha-D-glucosamine <=> Undecaprenyl-diphospho-N-acetylmuramoyl-(N-acetylglucosamine)-L-alanyl-gamma-D-glutamyl-L-lysyl-D-alanyl-D-alanine + UDP (R05662, EC 2.4.1.227). Catalysed by UDP-N-acetylglucosamine--N-acetylmuramyl-(pentapeptide) pyrophosphoryl-undecaprenol N-acetylglucosamine transferase: M6_Spy1273.
* Undecaprenyl-diphospho-N-acetylmuramoyl-(N-acetylglucosamine)-L-alanyl-gamma-D-glutamyl-L-lysyl-D-alanyl-D-alanine => Undecaprenyl-diphospho-N-acetylmuramoyl-(N-acetylglucosamine)-L-alanyl-D-isoglutaminyl-L-lysyl-D-alanyl-D-alanine. ATP + Undecaprenyl-diphospho-N-acetylmuramoyl-(N-acetylglucosamine)-L-alanyl-gamma-D-glutamyl-L-lysyl-D-alanyl-D-alanine + Ammonia <=> ADP + Orthophosphate + Undecaprenyl-diphospho-N-acetylmuramoyl-(N-acetylglucosamine)-L-alanyl-D-isoglutaminyl-L-lysyl-D-alanyl-D-alanine (R05030, EC 6.3.5.13). Catalysed by lipid II isoglutaminyl synthase (glutamine-hydrolysing): M6_Spy0784; lipid II isoglutaminyl synthase (glutamine-hydrolysing): M6_Spy0785.
* Undecaprenyl-diphospho-N-acetylmuramoyl-(N-acetylglucosamine)-L-alanyl-gamma-D-glutamyl-L-lysyl-D-alanyl-D-alanine => Undecaprenyl-diphospho-N-acetylmuramoyl-(N-acetylglucosamine)-L-alanyl-gamma-D-glutamyl-L-lysyl-(L-alanyl)-D-alanyl-D-alanine. L-Alanyl-tRNA + Undecaprenyl-diphospho-N-acetylmuramoyl-(N-acetylglucosamine)-L-alanyl-gamma-D-glutamyl-L-lysyl-D-alanyl-D-alanine <=> tRNA(Ala) + Undecaprenyl-diphospho-N-acetylmuramoyl-(N-acetylglucosamine)-L-alanyl-gamma-D-glutamyl-L-lysyl-(L-alanyl)-D-alanyl-D-alanine (R08779, EC 2.3.2.10). Catalysed by serine/alanine adding enzyme: M6_Spy0909, M6_Spy0532.
* Undecaprenyl-diphospho-N-acetylmuramoyl-(N-acetylglucosamine)-L-alanyl-gamma-D-glutamyl-L-lysyl-(L-alanyl)-D-alanyl-D-alanine => Undecaprenyl-diphospho-N-acetylmuramoyl-(N-acetylglucosamine)-L-alanyl-gamma-D-glutamyl-L-lysyl-(L-alanyl-L-alanyl)-D-alanyl-D-alanine. L-Alanyl-tRNA + Undecaprenyl-diphospho-N-acetylmuramoyl-(N-acetylglucosamine)-L-alanyl-gamma-D-glutamyl-L-lysyl-(L-alanyl)-D-alanyl-D-alanine <=> tRNA(Ala) + Undecaprenyl-diphospho-N-acetylmuramoyl-(N-acetylglucosamine)-L-alanyl-gamma-D-glutamyl-L-lysyl-(L-alanyl-L-alanyl)-D-alanyl-D-alanine (R08780, EC 2.3.2.-). Catalysed by alanine adding enzyme: M6_Spy0531.
* UDP-N-acetylmuramoyl-L-alanyl-gamma-D-glutamyl-meso-2,6-diaminopimelate + D-Alanyl-D-alanine => UDP-N-acetylmuramoyl-L-alanyl-D-glutamyl-6-carboxy-L-lysyl-D-alanyl-D-alanine. ATP + UDP-N-acetylmuramoyl-L-alanyl-gamma-D-glutamyl-meso-2,6-diaminopimelate + D-Alanyl-D-alanine <=> ADP + Orthophosphate + UDP-N-acetylmuramoyl-L-alanyl-D-glutamyl-6-carboxy-L-lysyl-D-alanyl-D-alanine (R04617, EC 6.3.2.10). Catalysed by UDP-N-acetylmuramoyl-tripeptide--D-alanyl-D-alanine ligase: M6_Spy1184.
* UDP-N-acetylmuramoyl-L-alanyl-D-glutamyl-6-carboxy-L-lysyl-D-alanyl-D-alanine + di-trans,poly-cis-Undecaprenyl phosphate => Undecaprenyl-diphospho-N-acetylmuramoyl-L-alanyl-D-glutamyl-meso-2,6-diaminopimeloyl-D-alanyl-D-alanine. UDP-N-acetylmuramoyl-L-alanyl-D-glutamyl-6-carboxy-L-lysyl-D-alanyl-D-alanine + di-trans,poly-cis-Undecaprenyl phosphate <=> UMP + Undecaprenyl-diphospho-N-acetylmuramoyl-L-alanyl-D-glutamyl-meso-2,6-diaminopimeloyl-D-alanyl-D-alanine (R05630, EC 2.7.8.13). Catalysed by phospho-N-acetylmuramoyl-pentapeptide-transferase: M6_Spy1412.
* Undecaprenyl-diphospho-N-acetylmuramoyl-L-alanyl-D-glutamyl-meso-2,6-diaminopimeloyl-D-alanyl-D-alanine => Undecaprenyl-diphospho-N-acetylmuramoyl-(N-acetylglucosamine)-L-alanyl-D-glutamyl-meso-2,6-diaminopimeloyl-D-alanyl-D-alanine. Undecaprenyl-diphospho-N-acetylmuramoyl-L-alanyl-D-glutamyl-meso-2,6-diaminopimeloyl-D-alanyl-D-alanine + UDP-N-acetyl-alpha-D-glucosamine <=> Undecaprenyl-diphospho-N-acetylmuramoyl-(N-acetylglucosamine)-L-alanyl-D-glutamyl-meso-2,6-diaminopimeloyl-D-alanyl-D-alanine + UDP (R05032, EC 2.4.1.227). Catalysed by UDP-N-acetylglucosamine--N-acetylmuramyl-(pentapeptide) pyrophosphoryl-undecaprenol N-acetylglucosamine transferase: M6_Spy1273.
* UDP-N-acetyl-3-(1-carboxyvinyl)-D-glucosamine => UDP-N-acetylmuramate. UDP-N-acetylmuramate + NADP+ <=> UDP-N-acetyl-3-(1-carboxyvinyl)-D-glucosamine + NADPH + H+ (R03192, EC 1.3.1.98). Catalysed by UDP-N-acetylmuramate dehydrogenase: M6_Spy0823.
* D-Alanine <=> D-Alanyl-D-alanine. ATP + 2 D-Alanine <=> ADP + Orthophosphate + D-Alanyl-D-alanine (R01150, EC 6.3.2.4). Catalysed by D-alanine-D-alanine ligase: M6_Spy1185.
* di-trans,poly-cis-Undecaprenol => di-trans,poly-cis-Undecaprenyl phosphate. ATP + di-trans,poly-cis-Undecaprenol <=> ADP + di-trans,poly-cis-Undecaprenyl phosphate (R05626, EC 2.7.1.66). Catalysed by undecaprenol kinase: M6_Spy0414.
* trans,trans-Farnesyl diphosphate => di-trans,poly-cis-Undecaprenyl diphosphate. trans,trans-Farnesyl diphosphate + 8 Isopentenyl diphosphate <=> di-trans,poly-cis-Undecaprenyl diphosphate + 8 Diphosphate (R06447, EC 2.5.1.31). Catalysed by undecaprenyl diphosphate synthase: M6_Spy1684.
* di-trans,poly-cis-Undecaprenyl diphosphate => di-trans,poly-cis-Undecaprenyl phosphate. di-trans,poly-cis-Undecaprenyl diphosphate + H2O <=> di-trans,poly-cis-Undecaprenyl phosphate + Orthophosphate (R05627, EC 3.6.1.27). Catalysed by undecaprenyl-diphosphatase: M6_Spy0270; undecaprenyl-diphosphatase: M6_Spy0340.

Other genes on the map
* M6_Spy1401: Multimodular transpeptidase-transglycosylase PBP 1A [K05366; EC 2.4.99.28, 3.4.16.4]
* M6_Spy1753: Multimodular transpeptidase-transglycosylase PBP 2A [K12555; EC 2.4.99.28, 3.4.16.4]
* M6_Spy0815: D-alanyl-D-alanine carboxypeptidase [K07258; EC 3.4.16.4]
* M6_Spy0279: D-alanyl-D-alanine carboxypeptidase [K07258; EC 3.4.16.4]
* M6_Spy1496: D-alanyl-D-alanine carboxypeptidase [K07260; EC 3.4.17.14]
* M6_Spy0130: Multimodular transpeptidase-transglycosylase [K03693]
* M6_Spy1413: Division specific D,D-transpeptidase [K12556]

Name of this pathway: Peptidoglycan biosynthesis - Streptococcus pyogenes MGAS10394 (serotype M6)
KEGG pathway spa00550
Class: Metabolism > Glycan biosynthesis and metabolism
